# Integrated stress response (ISR) signaling pathway - Streptococcus suis T15
KEGG pathway ssui04156
Organism: Streptococcus suis T15 (Prokaryotes > Bacteria > Bacilli > Streptococcus)
The steps and any description are KEGG's general ones. This genome's genes are matched to them by orthology.
Class: Cellular Processes > Cell growth and death

## Genes
- T15_2452: tRNA-Met [K14230]
- T15_2453: tRNA-Met [K14230]
- T15_2455: tRNA-Met [K14230]
- T15_2465: tRNA-Met [K14230]
- dnaK (T15_0295): molecular chaperone DnaK [K04043]
- groEL (T15_0137): chaperonin GroEL [K04077; EC 5.6.1.7]
